Path2Models BMID000000140679: Nitrogen metabolism
Organism: Streptococcus parasanguinis (strain ATCC 15912 / DSM 6778 / CIP 104372 / LMG 14537)
8 reactions and 7 genes.
The model assigns no subsystems; reactions are grouped by the KEGG pathway of their KEGG reaction, so a group may be only a fragment of its pathway. Arrows are two-way because the pipeline did not curate directions.

1. L-Glutamate:ammonia ligase (ADP-forming), EC 6.3.1.2
   H(+) + L-glutamine zwitterion + ADP + phosphate <=> NH4(+) + ATP + L-glutamate  (intracellular)
   Genes: glnA [HMPREF0833_11260] or MetaCyc_GI5E_1282_MONOMER

2. L-Glutamate:NADP+ oxidoreductase (deaminating), EC 1.4.1.13, 1.4.1.2, 1.4.1.3, 1.4.1.4
   H2O + NADP(+) + L-glutamate <=> H(+) + NH4(+) + 2-oxoglutarate + NADPH  (intracellular)
   Genes: gdhA [HMPREF0833_11210] or MetaCyc_GI5E_1232_MONOMER

3. L-glutamate:NAD+ oxidoreductase (deaminating), EC 1.4.1.2, 1.4.1.3, 1.4.1.4
   H2O + NAD(+) + L-glutamate <=> H(+) + NADH(2-) + NH4(+) + 2-oxoglutarate  (intracellular)
   Genes: gdhA [HMPREF0833_11210]

4. L-glutamate:NAD+ oxidoreductase (transaminating), EC 1.4.1.14
   H(+) + NADH(2-) + 2-oxoglutarate + L-glutamine zwitterion <=> NAD(+) + 2 L-glutamate  (intracellular)
   Genes: gdhA [HMPREF0833_11210]

5. L-Glutamate:NADP+ oxidoreductase (transaminating), EC 1.4.1.13
   H(+) + 2-oxoglutarate + L-glutamine zwitterion + NADPH <=> NADP(+) + 2 L-glutamate  (intracellular)
   Genes: gdhA [HMPREF0833_11210]

6. Carbon-dioxide:ammonia ligase (ADP-forming,carbamate-phosphorylating), EC 6.3.4.16
   3 H(+) + carbamoyl phosphate(2-) + 2 ADP + phosphate <=> CO(2) + NH4(+) + H2O + 2 ATP  (intracellular)
   Genes: arcC [HMPREF0833_10183]

7. carbonate hydro-lyase (carbon-dioxide-forming), EC 1.6.5.4, 4.2.1.1
   H(+) + bicarbonate <=> CO(2) + H2O  (intracellular)
   Genes: HMPREF0833_RS06460 [HMPREF0833_11316] or MetaCyc_GI5E_1340_MONOMER

8. ATP:carbamate phosphotransferase, EC 2.7.2.2, 6.3.4.16
   ATP + carbamate <=> carbamoyl phosphate(2-) + ADP  (intracellular)
   Genes: arcC [HMPREF0833_10183]